One subsystem of SRR9220303.asm1 (Gibbons-Lab/2021_microbiome_course_data), a genome-scale metabolic model of an organism or community that the file does not name: 3 reactions and 4 genes.
The model file names no subsystems; reactions are grouped by the subsystem or pathway that their identifiers have in BiGG, VMH, KEGG or MetaCyc, so a group may be only a fragment of its pathway.

reaction | equation | compartment | EC | gene rule | PMID
Phosphoribosylamine---glycine ligase | ATP + Glycine + 5-Phospho-beta-D-ribosylamine ⇌ ADP + N1-(5-Phospho-D-ribosyl)glycinamide + H+ + Phosphate | cytosol | 6.3.4.13 | k141_75_130 | -
Phosphoribosylformylglycinamidine cyclo-ligase | ATP + 2-(Formamido)-N1-(5-phospho-D-ribosyl)acetamidine → ADP + 5-amino-1-(5-phospho-D-ribosyl)imidazole + Phosphate + H+ | cytosol | 6.3.3.1 | k141_75_129 | -
Phosphoribosylaminoimidazole carboxylase  ATP dependent | 5-amino-1-(5-phospho-D-ribosyl)imidazole + ATP + CO2 + H2O → 5-amino-1-(5-phospho-D-ribosyl)imidazole-4-carboxylate + ADP + 2 H+ + Phosphate | cytosol | - | k141_75_136 and k141_75_137 | -

Subsystem: Purine metabolism (De novo)